One subsystem of Path2Models BMID000000140244, a genome-scale metabolic model of Rhodobacter sphaeroides (strain KD131 / KCTC 12085): 36 reactions and 52 genes.
The model assigns no subsystems; reactions are grouped by the KEGG pathway of their KEGG reaction, so a group may be only a fragment of its pathway. Arrows are two-way because the pipeline did not curate directions.

1. UDP-glucuronate 4-epimerase, EC 5.1.3.6
   UDP-alpha-D-galacturonate <-> UDP-alpha-D-glucuronate(3-)  (intracellular)
   Genes: RSKD131_4531

2. UDP-glucose:NAD+ 6-oxidoreductase, EC 1.1.1.22
   H2O + UDP-D-glucose(2-) + 2 NAD(+) <-> 3 H(+) + 2 NADH(2-) + UDP-alpha-D-glucuronate(3-)  (intracellular)
   Genes: RSKD131_2010 or MetaCyc_GH1P_2036_MONOMER

3. UDP-N-acetylmuramate:NADP+ oxidoreductase, EC 1.1.1.158
   H(+) + NADH(2-) + UDP-N-acetyl-3-O-(1-carboxylatovinyl)-alpha-D-glucosamine <-> UDP-N-acetyl-alpha-D-muramate + NAD(+)  (intracellular)
   Genes: RSKD131_0420

4. CDP-4-dehydro-3,6-dideoxy-D-glucose:NAD+ 3-oxydoreductase, EC 1.17.1.1
   H(+) + NADH(2-) + CDP-4-dehydro-6-deoxy-D-glucose(2-) <-> CDP-4-dehydro-3,6-dideoxy-D-glucose(2-) + H2O + NAD(+)  (intracellular)
   Genes: RSKD131_1175

5. CDP-4-dehydro-3,6-dideoxy-D-glucose:NADP+ 3-oxydoreductase, EC 1.17.1.1
   H(+) + CDP-4-dehydro-6-deoxy-D-glucose(2-) + NADPH <-> CDP-4-dehydro-3,6-dideoxy-D-glucose(2-) + H2O + NADP(+)  (intracellular)
   Genes: RSKD131_1175

6. UDP-N-acetylmuramate:NADP+ oxidoreductase, EC 1.1.1.158
   H(+) + UDP-N-acetyl-3-O-(1-carboxylatovinyl)-alpha-D-glucosamine + NADPH <-> NADP(+) + UDP-N-acetyl-alpha-D-muramate  (intracellular)
   Genes: RSKD131_0420 or MetaCyc_GH1P_425_MONOMER

7. D-Mannitol:NAD+ 2-oxidoreductase, EC 2.7.1.59
   H(+) + N-acetyl-D-glucosamine 6-phosphate + ADP <-> N-acetyl-D-glucosamine + ATP  (intracellular)
   Genes: RSKD131_2804

8. chitobiose N-acetylglucosaminohydrolase, EC 3.2.1.52
   N,N'-diacetylchitobiose + H2O <-> 2 N-acetyl-D-glucosamine  (intracellular)
   Genes: RSKD131_1260 or MetaCyc_GH1P_1274_MONOMER

9. N-Acetyl-D-glucosamine-6-phosphate amidohydrolase, EC 3.5.1.25
   H2O + N-acetyl-D-glucosamine 6-phosphate <-> acetate + 2-ammonio-2-deoxy-D-glucopyranose 6-phosphate(1-)  (intracellular)
   Genes: RSKD131_2697 or MetaCyc_GH1P_2730_MONOMER

10. L-glutamine:D-fructose-6-phosphate isomerase (deaminating), EC 2.6.1.16
   L-glutamine zwitterion + beta-D-fructofuranose 6-phosphate(2-) <-> 2-ammonio-2-deoxy-D-glucopyranose 6-phosphate(1-) + L-glutamate  (intracellular)
   Genes: RSKD131_0817 or RSKD131_3406 or MetaCyc_GH1P_825_MONOMER

11. D-Glucosamine 1-phosphate 1,6-phosphomutase, EC 5.4.2.10, 5.4.2.2
   alpha-D-glucosamine 1-phosphate(1-) <-> 2-ammonio-2-deoxy-D-glucopyranose 6-phosphate(1-)  (intracellular)
   Genes: RSKD131_0173 or MetaCyc_GH1P_173_MONOMER

12. D-glucosamine-6-phosphate aminohydrolase (ketol isomerizing), EC 3.5.99.6
   H2O + 2-ammonio-2-deoxy-D-glucopyranose 6-phosphate(1-) <-> NH4(+) + beta-D-fructofuranose 6-phosphate(2-)  (intracellular)
   Genes: RSKD131_3406 or RSKD131_0817

13. alpha-D-Glucose 6-phosphate ketol-isomerase, EC 5.3.1.9
   beta-D-fructofuranose 6-phosphate(2-) <-> alpha-D-glucose 6-phosphate(2-)  (intracellular)
   Genes: RSKD131_1059 or MetaCyc_GH1P_1068_MONOMER

14. alpha-D-Glucose 1-phosphate 1,6-phosphomutase, EC 5.4.2.10, 5.4.2.2, 5.4.2.5, 5.4.2.6, 5.4.2.8
   alpha-D-glucose 6-phosphate(2-) <-> alpha-D-glucose 1-phosphate(2-)  (intracellular)
   Genes: RSKD131_1199 or MetaCyc_GH1P_1212_MONOMER

15. UTP:alpha-D-glucose-1-phosphate uridylyltransferase, EC 2.7.7.9
   H(+) + diphosphate(3-) + UDP-D-glucose(2-) <-> H(+) + UTP (3-) + alpha-D-glucose 1-phosphate(2-)  (intracellular)
   Genes: RSKD131_0878 or RSKD131_2555 or MetaCyc_GH1P_886_MONOMER or MetaCyc_GH1P_2588_MONOMER

16. CTP:alpha-D-glucose-1-phosphate cytidylyltransferase, EC 2.7.7.33
   H(+) + diphosphate(3-) + CDP-D-glucose(2-) <-> H(+) + CTP(3-) + alpha-D-glucose 1-phosphate(2-)  (intracellular)
   Genes: RSKD131_2932 or MetaCyc_GH1P_2973_MONOMER

17. ATP:alpha-D-glucose-1-phosphate adenylyltransferase, EC 2.7.7.27
   H(+) + ATP + alpha-D-glucose 1-phosphate(2-) <-> diphosphate(3-) + ADP-D-glucose  (intracellular)
   Genes: RSKD131_0545 or RSKD131_1202 or MetaCyc_GH1P_551_MONOMER or MetaCyc_GH1P_1215_MONOMER

18. GTP:alpha-D-mannose-1-phosphate guanylyltransferase, EC 2.7.7.13
   H(+) + GTP + alpha-D-mannose 1-phosphate(2-) <-> diphosphate(3-) + GDP-alpha-D-mannose  (intracellular)
   Genes: RSKD131_2201 or MetaCyc_GH1P_2228_MONOMER

19. GDP:D-mannose-1-phosphate guanylyltransferase, EC 2.7.7.22
   H(+) + GDP-alpha-D-mannose + phosphate <-> H(+) + GDP(2-) + alpha-D-mannose 1-phosphate(2-)  (intracellular)
   Genes: RSKD131_2201 or MetaCyc_GH1P_2228_MONOMER

20. D-mannose 6-phosphate 1,6-phosphomutase, EC 5.4.2.8
   alpha-D-mannose 1-phosphate(2-) <-> D-mannopyranose 6-phosphate(2-)  (intracellular)
   Genes: RSKD131_2202 or MetaCyc_GH1P_2229_MONOMER

21. Protein-N(pai)-phosphohistidine:sugar N(pai)-phosphotransferase, EC 2.7.1.69
   2 H(+) + D-mannopyranose 6-phosphate(2-) + Protein histidine <-> D-mannopyranose + Protein N(pi)-phospho-L-histidine  (intracellular)
   Genes: RSKD131_3086

22. ATP:D-mannose 6-phosphotransferase, EC 2.7.1.1, 2.7.1.7
   H(+) + D-mannopyranose 6-phosphate(2-) + ADP <-> D-mannopyranose + ATP  (intracellular)
   Genes: RSKD131_3086

23. D-mannose-6-phosphate aldose-ketose-isomerase, EC 5.3.1.8
   beta-D-fructofuranose 6-phosphate(2-) <-> D-mannopyranose 6-phosphate(2-)  (intracellular)
   Genes: RSKD131_2201 or MetaCyc_GH1P_2228_MONOMER

24. UTP:N-acetyl-alpha-D-glucosamine-1-phosphate uridylyltransferase, EC 2.7.7.23
   H(+) + diphosphate(3-) + UDP-N-acetyl-alpha-D-glucosamine(2-) <-> H(+) + UTP (3-) + N-acetyl-alpha-D-glucosamine 1-phosphate(2-)  (intracellular)
   Genes: RSKD131_0818 or MetaCyc_GH1P_826_MONOMER

25. Acetyl-CoA:D-glucosamine-1-phosphate N-acetyltransferase, EC 2.3.1.157
   H(+) + CoA + N-acetyl-alpha-D-glucosamine 1-phosphate(2-) <-> acetyl-CoA(4-) + alpha-D-glucosamine 1-phosphate(1-)  (intracellular)
   Genes: RSKD131_0818 or MetaCyc_GH1P_826_MONOMER

26. acetyl-CoA:D-glucosamine-6-phosphate N-acetyltransferase, EC 2.3.1.4
   H(+) + CoA + N-acetyl-D-glucosamine 6-phosphate <-> acetyl-CoA(4-) + 2-ammonio-2-deoxy-D-glucopyranose 6-phosphate(1-)  (intracellular)
   Genes: RSKD131_2697

27. UTP:alpha-D-galactose-1-phosphate uridylyltransferase, EC 2.7.7.10
   H(+) + diphosphate(3-) + UDP-alpha-D-galactose <-> H(+) + UTP (3-) + alpha-D-galactose 1-phosphate(2-)  (intracellular)
   Genes: MetaCyc_GH1P_886_MONOMER or MetaCyc_GH1P_2588_MONOMER

28. UDP-glucose:alpha-D-galactose-1-phosphate uridylyltransferase, EC 2.7.7.12
   alpha-D-galactose 1-phosphate(2-) + UDP-D-glucose(2-) <-> alpha-D-glucose 1-phosphate(2-) + UDP-alpha-D-galactose  (intracellular)

29. UDP-glucose 4-epimerase, EC 5.1.3.2
   UDP-D-glucose(2-) <-> UDP-alpha-D-galactose  (intracellular)
   Genes: RSKD131_1498 or RSKD131_1854 or RSKD131_2009 or RSKD131_4159 or RSKD131_4425 or MetaCyc_GH1P_1518_MONOMER or MetaCyc_GH1P_2035_MONOMER

30. ATP:alpha-D-glucose 6-phosphotransferase, EC 2.7.1.1, 2.7.1.2
   H(+) + alpha-D-glucose 6-phosphate(2-) + ADP <-> ATP + alpha-D-glucose  (intracellular)
   Genes: RSKD131_1191

31. Polyphosphate:D-glucose 6-phosphotransferase, EC 2.7.1.63
   an oligophosphate + alpha-D-glucose <-> an oligophosphate + alpha-D-glucose 6-phosphate(2-)  (intracellular)
   Genes: RSKD131_1191

32. ATP:D-fructose 6-phosphotransferase, EC 2.7.1.1, 2.7.1.4
   H(+) + ADP + beta-D-fructofuranose 6-phosphate(2-) <-> beta-D-fructofuranose + ATP  (intracellular)
   Genes: RSKD131_0575

33. UDP-6-sulfo-6-deoxyglucose sulfohydrolase, EC 3.13.1.1
   H2O + UDP-alpha-D-6-sulfoquinovose <-> UDP-D-glucose(2-) + HSO(3)(-)  (intracellular)
   Genes: RSKD131_0881 or MetaCyc_GH1P_889_MONOMER

34. Phosphoenolpyruvate:UDP-N-acetyl-D-glucosamine 1-carboxyvinyl-transferase, EC 2.5.1.7
   UDP-N-acetyl-alpha-D-glucosamine(2-) + phosphoenolpyruvate <-> UDP-N-acetyl-3-O-(1-carboxylatovinyl)-alpha-D-glucosamine + phosphate  (intracellular)
   Genes: RSKD131_1988 or MetaCyc_GH1P_2013_MONOMER

35. CDP-3,6-dideoxy-D-glucose 2-epimerase, EC 5.1.3.10
   CDP-3,6-dideoxy-D-mannose(2-) <-> CDP-3,6-dideoxy-D-glucose(2-)  (intracellular)
   Genes: RSKD131_1853 or RSKD131_4168

36. N-acetylmuramate 6-phosphate hydro-lyase (N-acetyl-D-glucosamine 6-phosphate forming), EC 4.2.1.126
   (R)-lactate + N-acetyl-D-glucosamine 6-phosphate <-> N-acetyl-beta-muramate 6-phosphate + H2O  (intracellular)

Subsystem: Amino sugar and nucleotide sugar metabolism